One subsystem of AGORA 1.03 Agrobacterium tumefaciens F2, a genome-scale metabolic model of Agrobacterium tumefaciens F2: 18 reactions and 22 genes.

reaction | equation | compartment | EC | gene rule | PMID
2,5-dioxopentanoate:NADP+ 5-oxidoreductase | 2,5-Dioxopentanoate + H2O + NADP+ <=> 2-Oxoglutarate + 2 H+ + NADPH | cytosol | - | g.23531.CDS.4776 or g.23531.CDS.4831 | -
arabinose-5-phosphate isomerase | D-ribulose 5-phosphate(2-) <=> D-Arabinose 5-phosphate | cytosol | 5.3.1.13 | g.23531.CDS.4634 | -
ATP:D-arabinose 5-phosphotransferase | D-Arabinose + ATP <=> ADP + D-Arabinose 5-phosphate + H+ | cytosol | - | g.23531.CDS.519 or g.23531.CDS.1743 | -
L-arabinose isomerase | L-arabinose <=> L-Ribulose | cytosol | 5.3.1.4, 5.3.1.5 | g.23531.CDS.4077 or g.23531.CDS.4541 | -
D ribose aldose ketose isomerase | D-ribose <=> D-ribulose | cytosol | - | g.23531.CDS.443 | -
ribitol dehydrogenase | NAD+ + D-ribitol <=> H+ + NADH + D-ribulose | cytosol | 1.1.1.56 | g.23531.CDS.3425 or g.23531.CDS.3425 | -
Lyxose isomerase | L-Lyxose => L-xylulose | cytosol | 5.3.1.- | - | -
Rhamnulokinase | ATP + L-xylulose <=> ADP + H+ + L-Xylulose 1-phosphate | cytosol | - | - | -
Rhamnulose-1-phosphate aldolase (xylulose-1-phosphate) | L-Xylulose 1-phosphate => Dihydroxyacetone phosphate + glycolaldehyde | cytosol | - | - | -
Mannonate oxidoreductase | D-Mannonate + NAD+ <=> D-Fructuronate + H+ + NADH | cytosol | 1.1.1.57 | g.23531.CDS.2969 | -
D-mannonate hydrolyase | D-Mannonate => 2-Dehydro-3-deoxy-D-gluconate + H2O | cytosol | 4.2.1.8 | g.23531.CDS.4105 or g.23531.CDS.4354 | -
2-dehydro-3-deoxygluconokinase | 2-Dehydro-3-deoxy-D-gluconate + ATP => 2-Dehydro-3-deoxy-D-gluconate 6-phosphate + ADP + H+ | cytosol | 2.7.1.178, 2.7.1.45 | 1050720.3.peg.1536 | -
L-ribulose-5-phosphate 3-epimerase | L-Ribulose 5-phosphate <=> L-Xylulose 5-phosphate | cytosol | - | 1050720.3.peg.1980 | -
L-ribulose-phosphate 4-epimerase | L-Ribulose 5-phosphate <=> D-xylulose 5-phosphate(2-) | cytosol | 5.1.3.4 | g.23531.CDS.1233 | -
tagaturonate reductase | D-Altronate + NAD+ <=> H+ + NADH + D-Tagaturonate | cytosol | 1.1.1.58 | g.23531.CDS.574 | -
UDPglucoseNAD+ oxidoreductase | H2O + 2 NAD+ + UDPglucose <=> 3 H+ + 2 NADH + UDP-D-glucuronate | cytosol | - | g.23531.CDS.869 or g.23531.CDS.4656 or g.23531.CDS.3065 | -
xylose isomerase | aldehydo-D-xylose <=> D-xylulose | cytosol | 5.3.1.5 | g.23531.CDS.3191 or g.23531.CDS.1268 | -
D-Xylonate hydro-lyase | D-Xylonate => 2-Dehydro-3-deoxy-D-xylonate + H2O | cytosol | - | g.23531.CDS.844 or g.23531.CDS.844 | -

Genes: g.23531.CDS.4776, g.23531.CDS.4831, g.23531.CDS.4634, g.23531.CDS.519, g.23531.CDS.1743, g.23531.CDS.4077, g.23531.CDS.4541, 1050720.3.peg.1536, g.23531.CDS.443, g.23531.CDS.2969, g.23531.CDS.4105, g.23531.CDS.4354, 1050720.3.peg.1980, g.23531.CDS.1233, g.23531.CDS.3425, g.23531.CDS.574, g.23531.CDS.869, g.23531.CDS.4656, g.23531.CDS.3065, g.23531.CDS.3191, g.23531.CDS.1268, g.23531.CDS.844

Subsystem: Pentose and glucuronate interconversions